One subsystem of MAGs_co_1366 (ParkinsonLab/ChickenGIT_modeling), a genome-scale metabolic model of an organism or community that the file does not name: 59 reactions and 5 genes.

1. Dodecanoyl-[acyl-carrier protein]:malonyl-CoA C-acyltransferase(decarboxylating, oxoacyl- and enoyl-reducing), EC 1.3.1.9
   H+ + NADH + (2E)-Dodecenoyl-[acp] → NAD + Dodecanoyl-ACP  (cytosol)
   Genes: MAGs_co_1366_fna16_6722_5946 or MAGs_co_1366_fna35_3781_4725

2. dodecanoyl-[acyl-carrier-protein]:malonyl-[acyl-carrier-protein] C-acyltransferase (decarboxylating), EC 2.3.1.179, 2.3.1.41
   H+ + Dodecanoyl-ACP + Malonyl-acyl-carrierprotein- → CO2 + 3-oxotetradecanoyl-acp + ACP  (cytosol)
   Genes: MAGs_co_1366_fna267_298_1083 or MAGs_co_1366_fna34_4678_5937 or MAGs_co_1366_fna35_3781_4725

3. (3R)-3-Hydroxytetradecanoyl-[acyl-carrier-protein]:NADP+ oxidoreductase, EC 1.1.1.100
   NADP + HMA ⇌ H+ + NADPH + 3-oxotetradecanoyl-acp  (cytosol)
   Genes: MAGs_co_1366_fna35_3781_4725 or MAGs_co_1366_fna35_4748_5482

4. acetyl-CoA:[acyl-carrier-protein] S-acetyltransferase, EC 2.3.1.180
   Acetyl-CoA + ACP ⇌ CoA + Acetyl-ACP  (cytosol)
   Genes: MAGs_co_1366_fna267_298_1083 or MAGs_co_1366_fna35_3781_4725

5. Acyl-[acyl-carrier-protein]:malonyl-[acyl-carrier-protein] C-acyltransferase (decarboxylating), EC 2.3.1.179, 2.3.1.41
   H+ + Malonyl-acyl-carrierprotein- + Acetyl-ACP → CO2 + Acetoacetyl-ACP + ACP  (cytosol)
   Genes: MAGs_co_1366_fna267_298_1083 or MAGs_co_1366_fna34_4678_5937 or MAGs_co_1366_fna35_3781_4725

6. (3R)-3-Hydroxybutanoyl-[acyl-carrier protein]:NADP+ oxidoreductase, EC 1.1.1.100
   NADP + (R)-3-Hydroxybutanoyl-[acyl-carrier protein] ⇌ H+ + NADPH + Acetoacetyl-ACP  (cytosol)
   Genes: MAGs_co_1366_fna35_3781_4725 or MAGs_co_1366_fna35_4748_5482

7. (3R)-3-Hydroxybutanoyl-[acyl-carrier-protein] hydro-lyase, EC 4.2.1.59, 4.2.1.58, 4.2.1.60, 4.2.1.61
   (R)-3-Hydroxybutanoyl-[acyl-carrier protein] → H2O + But-2-enoyl-[acyl-carrier protein]  (cytosol)

8. Butyryl-[acyl-carrier protein]:malonyl-CoA C-acyltransferase(decarboxylating, oxoacyl- and enoyl-reducing), EC 1.3.1.9
   H+ + NADH + But-2-enoyl-[acyl-carrier protein] → NAD + Butyryl-ACP  (cytosol)
   Genes: MAGs_co_1366_fna16_6722_5946 or MAGs_co_1366_fna35_3781_4725

9. butyryl-[acyl-carrier protein]:malonyl-[acyl-carrier-protein] C-acyltransferase (decarboxylating), EC 2.3.1.179, 2.3.1.41
   H+ + Butyryl-ACP + Malonyl-acyl-carrierprotein- → CO2 + 3-Oxohexanoyl-[acp] + ACP  (cytosol)
   Genes: MAGs_co_1366_fna267_298_1083 or MAGs_co_1366_fna34_4678_5937 or MAGs_co_1366_fna35_3781_4725

10. (3R)-3-Hydroxyhexanoyl-[acyl-carrier-protein]:NADP+ oxidoreductase, EC 1.1.1.100
   NADP + D-3-Hydroxyhexanoyl-[acp] ⇌ H+ + NADPH + 3-Oxohexanoyl-[acp]  (cytosol)
   Genes: MAGs_co_1366_fna35_3781_4725 or MAGs_co_1366_fna35_4748_5482

11. 3-hydroxyacyl-[acyl-carrier-protein] dehydratase (n-C4:0), EC 4.2.1.59, 4.2.1.58, 4.2.1.60, 4.2.1.61
   (R)-3-Hydroxyacyl-[acyl-carrier protein] ⇌ H2O + But-2-enoyl-[acyl-carrier protein]  (cytosol)

12. (3R)-3-Hydroxybutanoyl-[acyl-carrier-protein] hydro-lyase, EC 2.3.1.85, 2.3.1.86
   D-3-Hydroxyhexanoyl-[acp] ⇌ H2O + (2E)-Hexenoyl-[acp]  (cytosol)
   Genes: MAGs_co_1366_fna35_3781_4725

13. Hexanoyl-[acyl-carrier protein]:malonyl-CoA C-acyltransferase(decarboxylating, oxoacyl- and enoyl-reducing), EC 1.3.1.9
   H+ + NADH + (2E)-Hexenoyl-[acp] → NAD + Hexanoyl-ACP  (cytosol)
   Genes: MAGs_co_1366_fna16_6722_5946 or MAGs_co_1366_fna35_3781_4725

14. hexanoyl-[acyl-carrier protein]:malonyl-[acyl-carrier-protein] C-acyltransferase (decarboxylating), EC 2.3.1.179, 2.3.1.41
   H+ + Hexanoyl-ACP + Malonyl-acyl-carrierprotein- → CO2 + 3-oxooctanoyl-acp + ACP  (cytosol)
   Genes: MAGs_co_1366_fna267_298_1083 or MAGs_co_1366_fna34_4678_5937 or MAGs_co_1366_fna35_3781_4725

15. (3R)-3-Hydroxyoctanoyl-[acyl-carrier-protein]:NADP+ oxidoreductase, EC 1.1.1.100
   NADP + (R)-3-Hydroxyoctanoyl-[acyl-carrier protein] ⇌ H+ + NADPH + 3-oxooctanoyl-acp  (cytosol)
   Genes: MAGs_co_1366_fna35_3781_4725 or MAGs_co_1366_fna35_4748_5482

16. (3R)-3-Hydroxypalmitoyl-[acyl-carrier-protein] hydro-lyase, EC 2.3.1.85, 2.3.1.86
   R-3-hydroxypalmitoyl-acyl-carrierprotein- ⇌ H2O + (2E)-Hexadecenoyl-[acp]  (cytosol)
   Genes: MAGs_co_1366_fna35_3781_4725

17. Hexadecanoyl-[acyl-carrier protein]:malonyl-CoA C-acyltransferase(decarboxylating, oxoacyl- and enoyl-reducing), EC 1.3.1.9
   H+ + NADH + (2E)-Hexadecenoyl-[acp] → NAD + hexadecanoyl-acp  (cytosol)
   Genes: MAGs_co_1366_fna16_6722_5946 or MAGs_co_1366_fna35_3781_4725

18. trans hexadecenoyl-[acp] reductase, EC 1.3.1.9
   H+ + NADH + (2E)-Hexadecenoyl-[acp] → NAD + Palmitoyl-ACP  (cytosol)
   Genes: MAGs_co_1366_fna16_6722_5946

19. 3-oxoacyl-[acyl-carrier-protein] synthase (n-C18:0), EC 2.3.1.179, 2.3.1.41
   H+ + Malonyl-acyl-carrierprotein- + Palmitoyl-ACP → CO2 + ACP + 3-Oxooctadecanoyl-[acyl-carrier protein]  (cytosol)
   Genes: MAGs_co_1366_fna34_4678_5937

20. 3-oxoacyl-[acyl-carrier-protein] reductase (n-C18:0), EC 1.1.1.100
   H+ + NADPH + 3-Oxooctadecanoyl-[acyl-carrier protein] ⇌ NADP + R-3-Hydroxyoctadecanoyl-acyl-carrierprotein-  (cytosol)
   Genes: MAGs_co_1366_fna35_4748_5482

21. 3-hydroxyacyl-[acyl-carrier-protein] dehydratase (n-C18:0), EC 4.2.1.59, 4.2.1.58, 4.2.1.60, 4.2.1.61
   R-3-Hydroxyoctadecanoyl-acyl-carrierprotein- → H2O + trans-octadec-2-enoyl-[acyl-carrier protein]  (cytosol)

22. (3R)-3-Hydroxybutanoyl-[acyl-carrier-protein] hydro-lyase, EC 2.3.1.85, 2.3.1.86
   (R)-3-Hydroxyoctanoyl-[acyl-carrier protein] → H2O + (2E)-Octenoyl-[acp]  (cytosol)
   Genes: MAGs_co_1366_fna35_3781_4725

23. Octanoyl-[acyl-carrier protein]:malonyl-CoA C-acyltransferase(decarboxylating, oxoacyl- and enoyl-reducing), EC 1.3.1.9
   H+ + NADH + (2E)-Octenoyl-[acp] → NAD + Octanoyl-ACP  (cytosol)
   Genes: MAGs_co_1366_fna16_6722_5946 or MAGs_co_1366_fna35_3781_4725

24. Octanoyl-[acyl-carrier protein]:malonyl-[acyl-carrier-protein] C-acyltransferase (decarboxylating), EC 2.3.1.179, 2.3.1.41
   H+ + Octanoyl-ACP + Malonyl-acyl-carrierprotein- → CO2 + 3-oxodecanoyl-acp + ACP  (cytosol)
   Genes: MAGs_co_1366_fna267_298_1083 or MAGs_co_1366_fna34_4678_5937 or MAGs_co_1366_fna35_3781_4725

25. (3R)-3-Hydroxydecanoyl-[acyl-carrier-protein]:NADP+ oxidoreductase, EC 1.1.1.100
   H+ + NADPH + 3-oxodecanoyl-acp → NADP + (R)-3-Hydroxydecanoyl-[acyl-carrier protein]  (cytosol)
   Genes: MAGs_co_1366_fna35_3781_4725 or MAGs_co_1366_fna35_4748_5482

26. (3R)-3-Hydroxybutanoyl-[acyl-carrier-protein] hydro-lyase, EC 2.3.1.85, 2.3.1.86
   (R)-3-Hydroxydecanoyl-[acyl-carrier protein] ⇌ H2O + (2E)-Decenoyl-[acp]  (cytosol)
   Genes: MAGs_co_1366_fna35_3781_4725

27. Decanoyl-[acyl-carrier protein]:malonyl-CoA C-acyltransferase(decarboxylating, oxoacyl- and enoyl-reducing), EC 1.3.1.9
   H+ + NADH + (2E)-Decenoyl-[acp] → NAD + Decanoyl-ACP  (cytosol)
   Genes: MAGs_co_1366_fna16_6722_5946 or MAGs_co_1366_fna35_3781_4725

28. Decanoyl-[acyl-carrier protein]:malonyl-[acyl-carrier-protein] C-acyltransferase (decarboxylating), EC 2.3.1.179, 2.3.1.41
   H+ + Decanoyl-ACP + Malonyl-acyl-carrierprotein- → CO2 + 3-oxododecanoyl-acp + ACP  (cytosol)
   Genes: MAGs_co_1366_fna267_298_1083 or MAGs_co_1366_fna34_4678_5937 or MAGs_co_1366_fna35_3781_4725

29. (3R)-3-Hydroxydodecanoyl-[acyl-carrier-protein]:NADP+ oxidoreductase, EC 1.1.1.100
   NADP + D-3-Hydroxydodecanoyl-[acp] ⇌ H+ + NADPH + 3-oxododecanoyl-acp  (cytosol)
   Genes: MAGs_co_1366_fna35_3781_4725 or MAGs_co_1366_fna35_4748_5482

30. (3R)-3-Hydroxypalmitoyl-[acyl-carrier-protein] hydro-lyase, EC 2.3.1.85, 2.3.1.86
   HMA ⇌ H2O + (2E)-Tetradecenoyl-[acp]  (cytosol)
   Genes: MAGs_co_1366_fna35_3781_4725

31. Tetradecanoyl-[acyl-carrier protein]:malonyl-CoA C-acyltransferase(decarboxylating, oxoacyl- and enoyl-reducing), EC 1.3.1.9
   H+ + NADH + (2E)-Tetradecenoyl-[acp] → NAD + Myristoyl-ACP  (cytosol)
   Genes: MAGs_co_1366_fna16_6722_5946 or MAGs_co_1366_fna35_3781_4725

32. Tetradecanoyl-[acyl-carrier protein]:malonyl-[acyl-carrier-protein] C-acyltransferase (decarboxylating), EC 2.3.1.179, 2.3.1.41
   H+ + Myristoyl-ACP + Malonyl-acyl-carrierprotein- → CO2 + 3-oxohexadecanoyl-acp + ACP  (cytosol)
   Genes: MAGs_co_1366_fna267_298_1083 or MAGs_co_1366_fna34_4678_5937 or MAGs_co_1366_fna35_3781_4725

33. (3R)-3-Hydroxypalmitoyl-[acyl-carrier-protein]:NADP+ oxidoreductase, EC 1.1.1.100
   NADP + R-3-hydroxypalmitoyl-acyl-carrierprotein- ⇌ H+ + NADPH + 3-oxohexadecanoyl-acp  (cytosol)
   Genes: MAGs_co_1366_fna35_3781_4725 or MAGs_co_1366_fna35_4748_5482

34. acyl-[acyl-carrier-protein]:NAD+ oxidoreductase, EC 1.3.1.9
   H+ + NADH + trans-2,3-Dehydroacyl-[acyl-carrier protein] → NAD + Acyl-[acyl-carrier protein]  (cytosol)
   Genes: MAGs_co_1366_fna16_6722_5946

35. (3R)-3-Hydroxypalmitoyl-[acyl-carrier protein] hydro-lyase, EC 4.2.1.59, 4.2.1.58, 4.2.1.60, 4.2.1.61
   R-3-hydroxypalmitoyl-acyl-carrierprotein- ⇌ H2O + 2-Hexadecenoyl-[acyl-carrier protein]  (cytosol)

36. rxn07579, EC 1.3.1.9
   H+ + NADH + (2E)-Octadecenoyl-[acp] → NAD + Stearoyl-[acyl-carrier protein]  (cytosol)
   Genes: MAGs_co_1366_fna16_6722_5946

37. 3-oxoacyl-[acyl-carrier-protein] synthase (n-C12:1), EC 2.3.1.179, 2.3.1.41
   H+ + Malonyl-acyl-carrierprotein- + cis-dec-3-enoyl-[acyl-carrier protein] → CO2 + ACP + 3-oxo-cis-dodec-5-enoyl-[acyl-carrier protein]  (cytosol)
   Genes: MAGs_co_1366_fna34_4678_5937

38. 3-oxoacyl-[acyl-carrier-protein] reductase (n-C12:1), EC 1.1.1.100
   H+ + NADPH + 3-oxo-cis-dodec-5-enoyl-[acyl-carrier protein] ⇌ NADP + (R)-3-hydroxy-cis-dodec-5-enoyl-[acyl-carrier protein]  (cytosol)
   Genes: MAGs_co_1366_fna35_4748_5482

39. 3-hydroxyacyl-[acyl-carrier-protein] dehydratase (n-C12:1), EC 4.2.1.59, 4.2.1.58, 4.2.1.60, 4.2.1.61
   (R)-3-hydroxy-cis-dodec-5-enoyl-[acyl-carrier protein] → H2O + trans-3-cis-5-dodecenoyl-[acyl-carrier protein]  (cytosol)

40. enoyl-[acyl-carrier-protein] reductase (NADH) (n-C12:1), EC 1.3.1.9
   H+ + NADH + trans-3-cis-5-dodecenoyl-[acyl-carrier protein] ⇌ NAD + cis-dodec-5-enoyl-[acyl-carrier protein]  (cytosol)
   Genes: MAGs_co_1366_fna16_6722_5946

41. 3-oxoacyl-[acyl-carrier-protein] synthase (n-C14:1), EC 2.3.1.179, 2.3.1.41
   H+ + Malonyl-acyl-carrierprotein- + cis-dodec-5-enoyl-[acyl-carrier protein] → CO2 + ACP + 3-oxo-cis-myristol-7-eoyl-[acyl-carrier protein]  (cytosol)
   Genes: MAGs_co_1366_fna34_4678_5937

42. 3-oxoacyl-[acyl-carrier-protein] reductase (n-C14:1), EC 1.1.1.100
   H+ + NADPH + 3-oxo-cis-myristol-7-eoyl-[acyl-carrier protein] ⇌ NADP + (R)-3-hydroxy-cis-myristol-7-eoyl-[acyl-carrier protein]  (cytosol)
   Genes: MAGs_co_1366_fna35_4748_5482

43. 3-hydroxyacyl-[acyl-carrier-protein] dehydratase (n-C14:1), EC 4.2.1.59, 4.2.1.58, 4.2.1.60, 4.2.1.61
   (R)-3-hydroxy-cis-myristol-7-eoyl-[acyl-carrier protein] → H2O + trans-3-cis-7-myristoleoyl-[acyl-carrier protein]  (cytosol)

44. enoyl-[acyl-carrier-protein] reductase (NADH) (n-C14:1), EC 1.3.1.9
   H+ + NADH + trans-3-cis-7-myristoleoyl-[acyl-carrier protein] ⇌ NAD + Tetradecenoyl-ACP  (cytosol)
   Genes: MAGs_co_1366_fna16_6722_5946

45. 3-oxoacyl-[acyl-carrier-protein] synthase (n-C16:1), EC 2.3.1.179, 2.3.1.41
   H+ + Malonyl-acyl-carrierprotein- + Tetradecenoyl-ACP → CO2 + ACP + 3-oxo-cis-palm-9-eoyl-[acyl-carrier protein]  (cytosol)
   Genes: MAGs_co_1366_fna34_4678_5937

46. 3-oxoacyl-[acyl-carrier-protein] reductase (n-C16:1), EC 1.1.1.100
   H+ + NADPH + 3-oxo-cis-palm-9-eoyl-[acyl-carrier protein] ⇌ NADP + (R)-3-hydroxy-cis-palm-9-eoyl-[acyl-carrier protein]  (cytosol)
   Genes: MAGs_co_1366_fna35_4748_5482

47. 3-hydroxyacyl-[acyl-carrier-protein] dehydratase (n-C16:1), EC 4.2.1.59, 4.2.1.58, 4.2.1.60, 4.2.1.61
   (R)-3-hydroxy-cis-palm-9-eoyl-[acyl-carrier protein] → H2O + trans-3-cis-9-palmitoleoyl-[acyl-carrier protein]  (cytosol)

48. enoyl-[acyl-carrier-protein] reductase (NADH) (n-C16:1), EC 1.3.1.9
   H+ + NADH + trans-3-cis-9-palmitoleoyl-[acyl-carrier protein] ⇌ NAD + Hexadecenoyl-ACP  (cytosol)
   Genes: MAGs_co_1366_fna16_6722_5946

49. 3-oxoacyl-[acyl-carrier-protein] synthase (n-C18:1), EC 2.3.1.179, 2.3.1.41
   H+ + Malonyl-acyl-carrierprotein- + Hexadecenoyl-ACP → CO2 + ACP + 3-oxo-cis-vacc-11-enoyl-[acyl-carrier protein]  (cytosol)
   Genes: MAGs_co_1366_fna34_4678_5937

50. 3-oxoacyl-[acyl-carrier-protein] reductase (n-C18:1), EC 1.1.1.100
   H+ + NADPH + 3-oxo-cis-vacc-11-enoyl-[acyl-carrier protein] ⇌ NADP + (R)-3-hydroxy-cis-vacc-11-enoyl-[acyl-carrier protein]  (cytosol)
   Genes: MAGs_co_1366_fna35_4748_5482

51. 3-hydroxyacyl-[acyl-carrier-protein] dehydratase (n-C18:1), EC 4.2.1.59, 4.2.1.58, 4.2.1.60, 4.2.1.61
   (R)-3-hydroxy-cis-vacc-11-enoyl-[acyl-carrier protein] → H2O + trans-3-cis-11-vacceoyl-[acyl-carrier protein]  (cytosol)

52. enoyl-[acyl-carrier-protein] reductase (NADH) (n-C18:1), EC 1.3.1.9
   H+ + NADH + trans-3-cis-11-vacceoyl-[acyl-carrier protein] ⇌ NAD + Octadecenoyl-ACP  (cytosol)
   Genes: MAGs_co_1366_fna16_6722_5946

53. beta-ketoacyl-ACP synthase (2), EC 2.3.1.180
   H+ + Acetyl-CoA + Malonyl-acyl-carrierprotein- → CoA + CO2 + Acetoacetyl-ACP  (cytosol)
   Genes: MAGs_co_1366_fna267_298_1083

54. b-ketoacyl synthetase (Iso-C14:0), EC 2.3.1.179, 2.3.1.41
   12 H+ + 8 NADPH + 4 Malonyl-acyl-carrierprotein- + Iso-C6:0 ACP → 4 H2O + 8 NADP + 4 CO2 + 4 ACP + Iso-C14:0 ACP  (cytosol)
   Genes: MAGs_co_1366_fna34_4678_5937

55. b-ketoacyl synthetase (Iso-C15:0), EC 2.3.1.179, 2.3.1.41
   12 H+ + 8 NADPH + 4 Malonyl-acyl-carrierprotein- + Iso-C7:0 ACP → 4 H2O + 8 NADP + 4 CO2 + 4 ACP + iso-C15:0 ACP  (cytosol)
   Genes: MAGs_co_1366_fna34_4678_5937

56. b-ketoacyl synthetase (C15:0), EC 2.3.1.179, 2.3.1.41
   15 H+ + 10 NADPH + 5 Malonyl-acyl-carrierprotein- + Fatty Acid (n-C5:0 ACP) → 5 H2O + 10 NADP + 5 CO2 + 5 ACP + pentadecanoyl-ACP (n-C15:0ACP)  (cytosol)
   Genes: MAGs_co_1366_fna34_4678_5937

57. b-ketoacyl synthetase (Iso-C16:0), EC 2.3.1.179, 2.3.1.41
   15 H+ + 10 NADPH + 5 Malonyl-acyl-carrierprotein- + Iso-C6:0 ACP → 5 H2O + 10 NADP + 5 CO2 + 5 ACP + Iso-C16:0 ACP  (cytosol)
   Genes: MAGs_co_1366_fna34_4678_5937

58. b-ketoacyl synthetase (C17:0), EC 2.3.1.179, 2.3.1.41
   18 H+ + 12 NADPH + 6 Malonyl-acyl-carrierprotein- + Fatty Acid (n-C5:0 ACP) → 6 H2O + 12 NADP + 6 CO2 + 6 ACP + heptadecanoyl-ACP (n-C17:0ACP)  (cytosol)
   Genes: MAGs_co_1366_fna34_4678_5937

59. MALONYL-ACPDECARBOX-RXN, EC 2.3.1.179, 2.3.1.41
   H+ + Malonyl-acyl-carrierprotein- → CO2 + Acetyl-ACP  (cytosol)
   Genes: MAGs_co_1366_fna34_4678_5937

Genes: MAGs_co_1366_fna16_6722_5946, MAGs_co_1366_fna35_3781_4725, MAGs_co_1366_fna35_4748_5482, MAGs_co_1366_fna267_298_1083, MAGs_co_1366_fna34_4678_5937

Subsystem: streptorubin B biosynthesis